One subsystem of 1196191.3 (emmamglass/PATHGENN), a genome-scale metabolic model of Listeria monocytogenes serotype 1/2a str. 10-1321: 4 reactions and 7 genes.
The model file names no subsystems; reactions are grouped by the subsystem or pathway that their identifiers have in BiGG, VMH, KEGG or MetaCyc, so a group may be only a fragment of its pathway.
Identifiers like rrs:RoseRS_2559 are KEGG genes, often of other species, which seem to stand in for this genome's matching genes.

reaction | equation | compartment | EC | gene rule | PMID
ALAR | L-Alanine <=> D-Alanine | cytosol | 5.1.1.1 | rrs:RoseRS_2559 or lmn:LM5578_0966 | -
ALAALAr | 2 D-Alanine + ATP => ADP + Phosphate + H+ + Ala-Ala | cytosol | 6.3.2.4 | emt:CPZ25_010890 or lmn:LM5578_0934 | -
D-Alanine:poly(ribitol phosphate) ligase (AMP-forming) | (Ribitol phosphate)n + ATP + D-Alanine <=> O-D-Alanyl-poly(ribitol phosphate) + PPi + AMP + H+ | cytosol | 6.1.1.13 | lmo:lmo0972 or lmt:LMRG_02073 | -
D-Alanine Aminotransferase | 2-Oxoglutarate + D-Alanine <=> Pyruvate + D-Glutamate | cytosol | 2.6.1.21 | lmn:LM5578_1766 | -

Genes: emt:CPZ25_010890, lmn:LM5578_0934, lmo:lmo0972, lmt:LMRG_02073, rrs:RoseRS_2559, lmn:LM5578_0966, lmn:LM5578_1766

Subsystem: D-Alanine metabolism